Pathway: Metabolic pathways - Hydrogenophaga sp. BPS33 (part 4 of 10)
KEGG pathway hyn01100
Organism: Hydrogenophaga sp. BPS33 (Prokaryotes > Bacteria > Betaproteobacteria > Hydrogenophaga)
Derived from the reference map by orthology, which does not show that the pathway is active here.

## Lipoic acid biosynthesis, plants and bacteria, octanoyl-ACP => dihydrolipoyl-E2/H (module M00881, complete in this genome)
(4) [Glycine cleavage system H]-N6-octanoyl-L-lysine <=> Dihydrolipoylprotein. [Glycine cleavage system H]-N6-octanoyl-L-lysine + [Fe-S] cluster scaffold protein carrying a [4Fe-4S]2+ cluster + 2 S-Adenosyl-L-methionine + 2 Reduced [2Fe-2S] ferredoxin + 8 H+ <=> Dihydrolipoylprotein + [Fe-S] cluster scaffold protein + 2 Hydrogen sulfide + 4 Fe2+ + 2 L-Methionine + 2 5'-Deoxyadenosine + 2 Oxidized [2Fe-2S] ferredoxin (R12424, EC 2.8.1.8). Catalysed by lipoyl synthase: lipA.

## UDP-L-FucNAc biosynthesis, UDP-GlcNAc => UDP-L-FucNAc (module M00923, complete in this genome)
(1) UDP-N-acetyl-alpha-D-glucosamine <=> UDP-2-acetamido-2,6-dideoxy-beta-L-arabino-hexos-4-ulose. UDP-N-acetyl-alpha-D-glucosamine <=> UDP-2-acetamido-2,6-dideoxy-beta-L-arabino-hexos-4-ulose + H2O (R09697, EC 4.2.1.115). Catalysed by UDP-N-acetylglucosamine 4,6-dehydratase: F9K07_02090.
(2) UDP-2-acetamido-2,6-dideoxy-beta-L-arabino-hexos-4-ulose <=> UDP-2-acetamido-2,6-dideoxy-beta-L-lyxo-4-hexulose (R12553, EC 1.1.1.367). Catalysed by UDP-2-acetamido-2,6-beta-L-arabino-hexul-4-ose reductase: F9K07_02085.
(3) UDP-2-acetamido-2,6-dideoxy-beta-L-lyxo-4-hexulose <=> UDP-2-acetamido-2,6-dideoxy-beta-L-talose. UDP-2-acetamido-2,6-dideoxy-beta-L-lyxo-4-hexulose + NADPH + H+ <=> UDP-2-acetamido-2,6-dideoxy-beta-L-talose + NADP+ (R12552, EC 1.1.1.367). Catalysed by UDP-2-acetamido-2,6-beta-L-arabino-hexul-4-ose reductase: F9K07_02085.
(4) UDP-2-acetamido-2,6-dideoxy-beta-L-talose <=> UDP-N-acetyl-beta-L-fucosamine (R10676, EC 5.1.3.28). Catalysed by UDP-N-acetyl-L-fucosamine synthase: F9K07_02080.

## Guanine ribonucleotide degradation, GMP => Urate (module M00959, complete in this genome)
(1) GMP <=> Guanosine. GMP + H2O <=> Guanosine + Orthophosphate (R01227, EC 3.1.3.5). Catalysed by 5'-nucleotidase: F9K07_25705; 5'/3'-nucleotidase: F9K07_05055, surE.
(2) Guanosine <=> Guanine. Guanosine + Orthophosphate <=> Guanine + alpha-D-Ribose 1-phosphate (R02147, EC 2.4.2.1). Catalysed by purine-nucleoside/S-methyl-5'-thioadenosine phosphorylase / adenosine deaminase: pgeF; purine/pyrimidine-nucleoside phosphorylase: F9K07_22390.
(3) Guanine <=> Xanthine. Guanine + H2O <=> Xanthine + Ammonia (R01676, EC 3.5.4.3). Catalysed by guanine deaminase: guaD (F9K07_23150).
(4) Xanthine <=> Urate. Reaction R02103 (xdhA, xdhB), as in step 7 of module M00958.

## Serine biosynthesis, glycerate-3P => serine (module M00020, complete in this genome)
(1) 3-Phospho-D-glycerate <=> 3-Phosphonooxypyruvate. 3-Phospho-D-glycerate + NAD+ <=> 3-Phosphonooxypyruvate + NADH + H+ (R01513, EC 1.1.1.95). Catalysed by D-3-phosphoglycerate dehydrogenase / 2-oxoglutarate reductase: F9K07_06540, F9K07_10310, F9K07_14135, serA (F9K07_14930).
(2) 3-Phosphonooxypyruvate <=> O-Phospho-L-serine. O-Phospho-L-serine + 2-Oxoglutarate <=> 3-Phosphonooxypyruvate + L-Glutamate (R04173, EC 2.6.1.52). Catalysed by phosphoserine aminotransferase: serC (F9K07_19815).
(3) O-Phospho-L-serine <=> L-Serine. O-Phospho-L-serine + H2O <=> L-Serine + Orthophosphate (R00582, EC 3.1.3.3). Catalysed by phosphoserine phosphatase: serB (F9K07_12840).

## Phenylalanine biosynthesis, chorismate => phenylpyruvate => phenylalanine (module M00024, complete in this genome)
(1) Chorismate <=> Prephenate (R01715, EC 5.4.99.5). Catalysed by chorismate mutase / prephenate dehydratase: pheA (F9K07_19820).
(2) Prephenate <=> Phenylpyruvate. Prephenate <=> Phenylpyruvate + H2O + CO2 (R01373, EC 4.2.1.51). Catalysed by chorismate mutase / prephenate dehydratase: pheA.
(3) Phenylpyruvate <=> L-Phenylalanine. L-Phenylalanine + 2-Oxoglutarate <=> Phenylpyruvate + L-Glutamate (R00694, EC 2.6.1.57, 2.6.1.9). Catalysed by histidinol-phosphate aminotransferase: F9K07_17600, F9K07_23890, F9K07_25330; aromatic-amino-acid transaminase: F9K07_13835.

## Tyrosine biosynthesis, chorismate => HPP => tyrosine (module M00025, complete in this genome)
(1) Chorismate <=> Prephenate. Reaction R01715 (pheA), as in step 1 of module M00024.
(2) Prephenate <=> 3-(4-Hydroxyphenyl)pyruvate. Prephenate + NAD+ <=> 3-(4-Hydroxyphenyl)pyruvate + CO2 + NADH + H+ (R01728, EC 1.3.1.12). Catalysed by prephenate dehydrogenase: F9K07_19825.
(3) 3-(4-Hydroxyphenyl)pyruvate <=> L-Tyrosine. L-Tyrosine + 2-Oxoglutarate <=> 3-(4-Hydroxyphenyl)pyruvate + L-Glutamate (R00734, EC 2.6.1.57, 2.6.1.9). Catalysed by histidinol-phosphate aminotransferase: F9K07_17600, F9K07_23890, F9K07_25330; aromatic-amino-acid transaminase: F9K07_13835.

## Proline biosynthesis, glutamate => proline (module M00015, complete in this genome)
(1) L-Glutamate <=> L-Glutamyl 5-phosphate. ATP + L-Glutamate <=> ADP + L-Glutamyl 5-phosphate (R00239, EC 2.7.2.11). Catalysed by glutamate 5-kinase: F9K07_25130.
(2) L-Glutamyl 5-phosphate <=> L-Glutamate 5-semialdehyde. L-Glutamate 5-semialdehyde + Orthophosphate + NADP+ <=> L-Glutamyl 5-phosphate + NADPH + H+ (R03313, EC 1.2.1.41). Catalysed by glutamate-5-semialdehyde dehydrogenase: F9K07_28115.
(3) L-Glutamate 5-semialdehyde <=> (S)-1-Pyrroline-5-carboxylate. L-Glutamate 5-semialdehyde <=> (S)-1-Pyrroline-5-carboxylate + H2O (R03314). Non-enzymatic.
(4) (S)-1-Pyrroline-5-carboxylate <=> L-Proline. L-Proline + NADP+ <=> (S)-1-Pyrroline-5-carboxylate + NADPH + H+ (R01251, EC 1.5.1.2). Catalysed by pyrroline-5-carboxylate reductase: F9K07_03480.

## Assimilatory nitrate reduction, nitrate => ammonia (module M00531, complete in this genome)
(1) Nitrate <=> Nitrite. Nitrite + Acceptor + H2O <=> Nitrate + Reduced acceptor (R00798, EC 1.7.99.-). Catalysed by nitrate reductase / nitrite oxidoreductase, alpha subunit: F9K07_14885; nitrate reductase / nitrite oxidoreductase, beta subunit: narH (F9K07_14890); assimilatory nitrate reductase catalytic subunit: F9K07_11190; nitrate reductase gamma subunit: narI (F9K07_14900).
(2) Nitrite <=> Ammonia. Ammonia + 3 NAD+ + 2 H2O <=> Nitrite + 3 NADH + 3 H+ (R00787, EC 1.7.1.4). Catalysed by nitrite reductase [NAD(P)H] small subunit: nirD (F9K07_11195); nitrite reductase [NAD(P)H] large subunit: F9K07_11200. Alternatively: Ammonia + 3 NADP+ + 2 H2O <=> Nitrite + 3 NADPH + 3 H+ (R00789, EC 1.7.1.4). Catalysed by nitrite reductase [NAD(P)H] small subunit: nirD; nitrite reductase [NAD(P)H] large subunit: F9K07_11200.

## Phthalate degradation, phthalate => protocatechuate (module M00623, complete in this genome)
(1) Phthalate <=> cis-4,5-Dihydroxycyclohexa-1(6),2-diene-1,2-dicarboxylate. Phthalate + Oxygen + NADH + H+ <=> cis-4,5-Dihydroxycyclohexa-1(6),2-diene-1,2-dicarboxylate + NAD+ (R03630, EC 1.14.12.7). Catalysed by phthalate 4,5-dioxygenase: F9K07_00645, F9K07_00650, F9K07_00665, F9K07_06620, F9K07_07515, F9K07_11625, F9K07_11660, F9K07_11665, F9K07_11680, F9K07_22870, F9K07_27550, F9K07_30150, F9K07_30200, F9K07_30250, F9K07_30395, F9K07_30445; phthalate 4,5-dioxygenase reductase component: F9K07_27570.
(2) cis-4,5-Dihydroxycyclohexa-1(6),2-diene-1,2-dicarboxylate <=> 4,5-Dihydroxyphthalate. cis-4,5-Dihydroxycyclohexa-1(6),2-diene-1,2-dicarboxylate + NAD+ <=> 4,5-Dihydroxyphthalate + NADH + H+ (R05275, EC 1.3.1.64). Catalysed by phthalate 4,5-cis-dihydrodiol dehydrogenase: F9K07_27565.
(3) 4,5-Dihydroxyphthalate <=> 3,4-Dihydroxybenzoate. 4,5-Dihydroxyphthalate <=> 3,4-Dihydroxybenzoate + CO2 (R01635, EC 4.1.1.55). Catalysed by 4,5-dihydroxyphthalate decarboxylase: F9K07_06630, F9K07_27555.

## Phosphatidylcholine (PC) biosynthesis, PE => PC (module M00091, complete in this genome)
(1) Phosphatidylethanolamine <=> Phosphatidyl-N-methylethanolamine. S-Adenosyl-L-methionine + Phosphatidylethanolamine <=> S-Adenosyl-L-homocysteine + Phosphatidyl-N-methylethanolamine (R02056, EC 2.1.1.17). Catalysed by phosphatidylethanolamine/phosphatidyl-N-methylethanolamine N-methyltransferase: F9K07_29530.
(2) Phosphatidyl-N-methylethanolamine <=> Phosphatidyl-N-dimethylethanolamine. S-Adenosyl-L-methionine + Phosphatidyl-N-methylethanolamine <=> S-Adenosyl-L-homocysteine + Phosphatidyl-N-dimethylethanolamine (R03424, EC 2.1.1.71). Catalysed by phosphatidylethanolamine/phosphatidyl-N-methylethanolamine N-methyltransferase: F9K07_29530.
(3) Phosphatidyl-N-dimethylethanolamine <=> Phosphatidylcholine. S-Adenosyl-L-methionine + Phosphatidyl-N-dimethylethanolamine <=> S-Adenosyl-L-homocysteine + Phosphatidylcholine (R01320, EC 2.1.1.71). Catalysed by phosphatidylethanolamine/phosphatidyl-N-methylethanolamine N-methyltransferase: F9K07_29530.

## Phosphatidylethanolamine (PE) biosynthesis, PA => PS => PE (module M00093, complete in this genome)
(1) Phosphatidate <=> CDP-diacylglycerol. CTP + Phosphatidate <=> Diphosphate + CDP-diacylglycerol (R01799, EC 2.7.7.41). Catalysed by phosphatidate cytidylyltransferase: F9K07_13130, F9K07_24460.
(2) CDP-diacylglycerol <=> Phosphatidylserine. CDP-diacylglycerol + L-Serine <=> CMP + Phosphatidylserine (R01800, EC 2.7.8.8). Catalysed by CDP-diacylglycerol---serine O-phosphatidyltransferase: pssA (F9K07_16175), F9K07_19290.
(3) Phosphatidylserine <=> Phosphatidylethanolamine. Phosphatidylserine <=> Phosphatidylethanolamine + CO2 (R02055, EC 4.1.1.65). Catalysed by phosphatidylserine decarboxylase: psd (F9K07_05215), psd (F9K07_21270).

## Arginine biosynthesis, ornithine => arginine (module M00844, complete in this genome)
(1) Carbamoyl phosphate + L-Ornithine <=> L-Citrulline. Carbamoyl phosphate + L-Ornithine <=> Orthophosphate + L-Citrulline (R01398, EC 2.1.3.3). Catalysed by ornithine carbamoyltransferase: argF (F9K07_10100), argF (F9K07_15685).
(2) L-Citrulline + L-Aspartate <=> N-(L-Arginino)succinate. ATP + L-Citrulline + L-Aspartate <=> AMP + Diphosphate + N-(L-Arginino)succinate (R01954, EC 6.3.4.5). Catalysed by argininosuccinate synthase: argG (F9K07_22395).
(3) N-(L-Arginino)succinate <=> L-Arginine + Fumarate. N-(L-Arginino)succinate <=> Fumarate + L-Arginine (R01086, EC 4.3.2.1). Catalysed by argininosuccinate lyase: argH (F9K07_00195), argH (F9K07_22415).

## UDP-QuiNAc biosynthesis, UDP-GlcNAc => UDP-QuiNAc (module M01009, complete in this genome)
(1) UDP-N-acetyl-alpha-D-glucosamine <=> UDP-2-acetamido-4-dehydro-2,6-dideoxyglucose. UDP-N-acetyl-alpha-D-glucosamine <=> UDP-2-acetamido-4-dehydro-2,6-dideoxyglucose + H2O (R10266, EC 4.2.1.135). Catalysed by UDP-N-acetylglucosamine 4,6-dehydratase: F9K07_02060.
(2) UDP-2-acetamido-4-dehydro-2,6-dideoxyglucose <=> UDP-2-acetamido-2,6-dideoxy-alpha-D-glucose. UDP-2-acetamido-4-dehydro-2,6-dideoxyglucose + NADPH + H+ <=> UDP-2-acetamido-2,6-dideoxy-alpha-D-glucose + NADP+ (R12556, EC 1.1.1.426). Catalysed by UDP-N-acetyl-alpha-D-quinovosamine dehydrogenase: F9K07_02070. Alternatively: UDP-2-acetamido-4-dehydro-2,6-dideoxyglucose + NADH + H+ <=> UDP-2-acetamido-2,6-dideoxy-alpha-D-glucose + NAD+ (R12760, EC 1.1.1.426). Catalysed by UDP-N-acetyl-alpha-D-quinovosamine dehydrogenase: F9K07_02070.

## GDP-Man biosynthesis, Fru-6P => GDP-Man (module M01000, complete in this genome)
(1) D-Fructose 6-phosphate <=> D-Mannose 6-phosphate. D-Mannose 6-phosphate <=> D-Fructose 6-phosphate (R00772, EC 5.3.1.8). Catalysed by mannose-1-phosphate guanylyltransferase / mannose-6-phosphate isomerase: F9K07_09465.
(2) D-Mannose 6-phosphate <=> D-Mannose 1-phosphate (R01818, EC 5.4.2.8). Catalysed by phosphomannomutase: F9K07_21810.
(3) D-Mannose 1-phosphate <=> GDP-mannose. GTP + D-Mannose 1-phosphate <=> Diphosphate + GDP-mannose (R00885, EC 2.7.7.13). Catalysed by mannose-1-phosphate guanylyltransferase / mannose-6-phosphate isomerase: F9K07_09465.

## Cysteine biosynthesis, serine => cysteine (module M00021, complete in this genome)
(1) L-Serine <=> O-Acetyl-L-serine. L-Serine + Acetyl-CoA <=> O-Acetyl-L-serine + CoA (R00586, EC 2.3.1.30). Catalysed by serine O-acetyltransferase: cysE (F9K07_11130).
(2) O-Acetyl-L-serine + Hydrogen sulfide <=> L-Cysteine. O-Acetyl-L-serine + Hydrogen sulfide <=> L-Cysteine + Acetate (R00897, EC 2.5.1.47). Catalysed by cysteine synthase: cysK (F9K07_14570).

## Glutathione biosynthesis, glutamate => glutathione (module M00118, complete in this genome)
(1) L-Glutamate <=> gamma-L-Glutamyl-L-cysteine. ATP + L-Glutamate + L-Cysteine <=> ADP + Orthophosphate + gamma-L-Glutamyl-L-cysteine (R00894, EC 6.3.2.2). Catalysed by glutamate---cysteine ligase: gshA (F9K07_10795), gshA (F9K07_28100); glutamate---cysteine ligase / carboxylate-amine ligase: F9K07_05010.
(2) gamma-L-Glutamyl-L-cysteine <=> Glutathione. ATP + gamma-L-Glutamyl-L-cysteine + Glycine <=> ADP + Orthophosphate + Glutathione (R00497, EC 6.3.2.3). Catalysed by glutathione synthase: gshB (F9K07_28040).

## Benzene degradation, benzene => catechol (module M00548, complete in this genome)
(1) Benzene <=> Phenol. Benzene + Oxygen + NADH + H+ <=> Phenol + NAD+ + H2O (R10042, EC 1.14.13.244). Catalysed by phenol/toluene 2-monooxygenase (NADH) P3/A3: F9K07_02710; phenol/toluene 2-monooxygenase (NADH) P1/A1: F9K07_02700; phenol/toluene 2-monooxygenase (NADH) P2/A2: F9K07_02705; phenol/toluene 2-monooxygenase (NADH) P4/A4: F9K07_02715; phenol/toluene 2-monooxygenase (NADH) P5/A5: F9K07_02720; phenol/toluene 2-monooxygenase (NADH) P0/A0: F9K07_02695.
(2) Phenol <=> Catechol. Phenol + Oxygen + NADH + H+ <=> Catechol + NAD+ + H2O (R10043, EC 1.14.13.244). Catalysed by phenol/toluene 2-monooxygenase (NADH) P3/A3: F9K07_02710; phenol/toluene 2-monooxygenase (NADH) P1/A1: F9K07_02700; phenol/toluene 2-monooxygenase (NADH) P2/A2: F9K07_02705; phenol/toluene 2-monooxygenase (NADH) P4/A4: F9K07_02715; phenol/toluene 2-monooxygenase (NADH) P5/A5: F9K07_02720; phenol/toluene 2-monooxygenase (NADH) P0/A0: F9K07_02695.

## Proline degradation, proline => glutamate (module M00970, complete in this genome)
(1) L-Proline <=> (S)-1-Pyrroline-5-carboxylate. L-Proline + Quinone <=> (S)-1-Pyrroline-5-carboxylate + Hydroquinone (R01253, EC 1.5.5.2). Catalysed by RHH-type transcriptional regulator, proline utilization regulon repressor / proline dehydrogenase / delta 1-pyrroline-5-carboxylate dehydrogenase: putA (F9K07_04810).
(2) (S)-1-Pyrroline-5-carboxylate <=> L-Glutamate 5-semialdehyde. L-Glutamate 5-semialdehyde <=> (S)-1-Pyrroline-5-carboxylate + H2O (R03314). Non-enzymatic.
(3) L-Glutamate 5-semialdehyde <=> L-Glutamate. L-Glutamate 5-semialdehyde + NADP+ + H2O <=> L-Glutamate + NADPH + H+ (R13148, EC 1.2.1.88). Catalysed by RHH-type transcriptional regulator, proline utilization regulon repressor / proline dehydrogenase / delta 1-pyrroline-5-carboxylate dehydrogenase: putA.

## GDP-L-Fuc biosynthesis, GDP-Man => GDP-L-Fuc (module M01016, complete in this genome)
(1) GDP-mannose <=> GDP-4-dehydro-6-deoxy-D-mannose. GDP-mannose <=> GDP-4-dehydro-6-deoxy-D-mannose + H2O (R00888, EC 4.2.1.47). Catalysed by GDPmannose 4,6-dehydratase: gmd (F9K07_28470).
(2) GDP-4-dehydro-6-deoxy-D-mannose <=> GDP-L-fucose. GDP-L-fucose + NADP+ <=> GDP-4-dehydro-6-deoxy-D-mannose + NADPH + H+ (R05692, EC 1.1.1.271). Catalysed by GDP-L-fucose synthase: F9K07_20795, F9K07_21005, F9K07_28465.

## UDP-GlcA/GalA biosynthesis, UDP-Glc => UDP-GlcA => UDP-GalA (module M00999, complete in this genome)
(1) UDP-glucose <=> UDP-glucuronate. UDP-glucose + H2O + 2 NAD+ <=> UDP-glucuronate + 2 NADH + 2 H+ (R00286, EC 1.1.1.22). Catalysed by UDPglucose 6-dehydrogenase: F9K07_14010, F9K07_20885.
(2) UDP-glucuronate <=> UDP-D-galacturonate (R01385, EC 5.1.3.6). Catalysed by UDP-glucuronate 4-epimerase: F9K07_08475.

## UDP-ManNAcA biosynthesis, UDP-GlcNAc => UDP-ManNAcA (module M01014, complete in this genome)
(1) UDP-N-acetyl-alpha-D-glucosamine <=> UDP-N-acetyl-D-mannosamine (R00420, EC 5.1.3.14). Catalysed by UDP-N-acetylglucosamine 2-epimerase (non-hydrolysing): F9K07_13905.
(2) UDP-N-acetyl-D-mannosamine <=> UDP-N-acetyl-D-mannosaminouronate. UDP-N-acetyl-D-mannosamine + 2 NAD+ + H2O <=> UDP-N-acetyl-D-mannosaminouronate + 2 NADH + 2 H+ (R03317, EC 1.1.1.336). Catalysed by UDP-N-acetyl-D-mannosaminuronic acid dehydrogenase: wecC (F9K07_13910).

## 3-Hydroxypropionate bi-cycle (module M00376, partly present)
(1) Acetyl-CoA <=> Malonyl-CoA. Reaction R00742 (F9K07_14635, accC, F9K07_18860, F9K07_09600, F9K07_13040, F9K07_14630, F9K07_24265), as in step 1 of module M00082.
(2) Malonyl-CoA <=> 3-Oxopropanoate. Reaction R00740. No gene is listed for this step.
(3) 3-Oxopropanoate <=> 3-Hydroxypropanoate. 3-Hydroxypropanoate + NADP+ <=> 3-Oxopropanoate + NADPH + H+ (R09289, EC 1.1.1.-). Catalysed by 3-hydroxypropanoate dehydrogenase: F9K07_13435, F9K07_17435.
(4) 3-Hydroxypropanoate <=> 3-Hydroxypropionyl-CoA. Reaction R09286. No gene is listed for this step.
(5) 3-Hydroxypropionyl-CoA <=> Propenoyl-CoA. 3-Hydroxypropionyl-CoA <=> Propenoyl-CoA + H2O (R03045, EC 4.2.1.17). Catalysed by enoyl-CoA hydratase: F9K07_05585, F9K07_24065; 3-hydroxyacyl-CoA dehydrogenase / enoyl-CoA hydratase / 3-hydroxybutyryl-CoA epimerase: F9K07_03155, F9K07_13550.
(6) Propenoyl-CoA <=> Propanoyl-CoA. Propanoyl-CoA + NADP+ <=> Propenoyl-CoA + NADPH + H+ (R00919, EC 1.3.1.-). Catalysed by acrylyl-CoA reductase (NADPH): F9K07_16305.
(7) Propanoyl-CoA <=> (S)-Methylmalonyl-CoA. ATP + Propanoyl-CoA + HCO3- <=> ADP + Orthophosphate + (S)-Methylmalonyl-CoA (R01859, EC 6.4.1.3). Catalysed by propionyl-CoA carboxylase alpha subunit: F9K07_13805; propionyl-CoA carboxylase beta subunit: F9K07_13800.
(8) (S)-Methylmalonyl-CoA <=> (R)-Methylmalonyl-CoA. Reaction R02765. No gene is listed for this step.
(9) (R)-Methylmalonyl-CoA <=> Succinyl-CoA (R00833, EC 5.4.99.2). Catalysed by methylmalonyl-CoA mutase: scpA (F9K07_13780); methylmalonyl-CoA mutase, N-terminal domain: F9K07_00545, F9K07_01795; methylmalonyl-CoA mutase, C-terminal domain: F9K07_00550, F9K07_01800.
(10) Succinyl-CoA <=> Succinate. Reaction R00406. No gene is listed for this step.
(11) Succinate <=> Fumarate. Reaction R02164 (F9K07_09675, F9K07_09670, F9K07_14955, sdhC, sdhD), as in step 8 of module M00009.
(12) Fumarate <=> (S)-Malate. Reaction R01082 (F9K07_17070, F9K07_17275, F9K07_17280, fumC), as in step 9 of module M00009.
(13) (S)-Malate <=> L-Malyl-CoA. Reaction R00406. No gene is listed for this step.
(14) L-Malyl-CoA <=> Acetyl-CoA + Glyoxylate. Reaction R00473 (F9K07_00140), as in step 5 of module M00012.
(15) From the product of step 6: Propanoyl-CoA <=> L-erythro-3-Methylmalyl-CoA. Propanoyl-CoA + Glyoxylate <=> L-erythro-3-Methylmalyl-CoA (R00934, EC 4.1.3.24). Catalysed by malyl-CoA/(S)-citramalyl-CoA lyase: F9K07_00140.
(16) L-erythro-3-Methylmalyl-CoA <=> 2-Methylfumaryl-CoA. Reaction R05076. No gene is listed for this step.
(17) 2-Methylfumaryl-CoA <=> 3-Methylfumaryl-CoA (R09283, EC 5.4.1.3). Catalysed by 2-methylfumaryl-CoA isomerase: F9K07_11940.
(18) 3-Methylfumaryl-CoA <=> (3S)-Citramalyl-CoA. 3-Methylfumaryl-CoA + H2O <=> (3S)-Citramalyl-CoA (R09282, EC 4.2.1.153). Catalysed by 3-methylfumaryl-CoA hydratase: F9K07_24625, F9K07_27755.
(19) (3S)-Citramalyl-CoA <=> Acetyl-CoA + Pyruvate (R00237, EC 4.1.3.25). Catalysed by malyl-CoA/(S)-citramalyl-CoA lyase: F9K07_00140.

## Pentose phosphate pathway (Pentose phosphate cycle) (module M00004, partly present)
(1) beta-D-Glucose 6-phosphate <=> D-Glucono-1,5-lactone 6-phosphate. Reaction R02736 (zwf), as in step 1 of module M00008. Alternatively: beta-D-Glucose 6-phosphate + NAD+ <=> D-Glucono-1,5-lactone 6-phosphate + NADH + H+ (R10907, EC 1.1.1.363). Catalysed by glucose-6-phosphate 1-dehydrogenase: zwf.
(2) D-Glucono-1,5-lactone 6-phosphate <=> 6-Phospho-D-gluconate. Reaction R02035 (pgl, F9K07_06560), as in step 2 of module M00008.
(3) 6-Phospho-D-gluconate <=> D-Ribulose 5-phosphate. Reaction R01528 or R10221. No gene is listed for this step.
(4) D-Ribulose 5-phosphate <=> D-Xylulose 5-phosphate. Reaction R01529 (F9K07_26995), as in step 4 of module M00007.
(5) From the product of step 3: D-Ribulose 5-phosphate <=> D-Ribose 5-phosphate. Reaction R01056 (rpiA), as in step 5 of module M00007.
(6) D-Ribose 5-phosphate + D-Xylulose 5-phosphate <=> Sedoheptulose 7-phosphate + D-Glyceraldehyde 3-phosphate. Reaction R01641 (tkt), as in step 3 of module M00007.
(7) Sedoheptulose 7-phosphate + D-Glyceraldehyde 3-phosphate <=> D-Erythrose 4-phosphate + D-Fructose 6-phosphate. Reaction R08575 (tal), as in step 2 of module M00007.
(8) D-Erythrose 4-phosphate + D-Xylulose 5-phosphate <=> D-Fructose 6-phosphate + D-Glyceraldehyde 3-phosphate. Reaction R01067 (tkt), as in step 1 of module M00007.
(9) D-Fructose 6-phosphate <=> alpha-D-Glucose 6-phosphate. alpha-D-Glucose 6-phosphate <=> D-Fructose 6-phosphate (R13199, EC 5.3.1.9). Catalysed by glucose-6-phosphate isomerase: F9K07_20240.
(10) alpha-D-Glucose 6-phosphate <=> beta-D-Glucose 6-phosphate (R02739, EC 5.3.1.9). Catalysed by glucose-6-phosphate isomerase: F9K07_20240.

## KDO2-lipid A biosynthesis, Raetz pathway, LpxL-LpxM type (module M00060, partly present)
(1) UDP-N-acetyl-alpha-D-glucosamine <=> UDP-3-O-(3-hydroxytetradecanoyl)-N-acetylglucosamine. (3R)-3-Hydroxytetradecanoyl-[acyl-carrier protein] + UDP-N-acetyl-alpha-D-glucosamine <=> Acyl-carrier protein + UDP-3-O-(3-hydroxytetradecanoyl)-N-acetylglucosamine (R04567, EC 2.3.1.129). Catalysed by UDP-N-acetylglucosamine acyltransferase: lpxA (F9K07_13165).
(2) UDP-3-O-(3-hydroxytetradecanoyl)-N-acetylglucosamine <=> UDP-3-O-(3-hydroxytetradecanoyl)-D-glucosamine. UDP-3-O-(3-hydroxytetradecanoyl)-N-acetylglucosamine + H2O <=> UDP-3-O-(3-hydroxytetradecanoyl)-D-glucosamine + Acetate (R04587, EC 3.5.1.108). Catalysed by UDP-3-O-[3-hydroxymyristoyl] N-acetylglucosamine deacetylase: F9K07_24475.
(3) UDP-3-O-(3-hydroxytetradecanoyl)-D-glucosamine <=> UDP-2,3-bis(3-hydroxytetradecanoyl)glucosamine. UDP-3-O-(3-hydroxytetradecanoyl)-D-glucosamine + (3R)-3-Hydroxytetradecanoyl-[acyl-carrier protein] <=> UDP-2,3-bis(3-hydroxytetradecanoyl)glucosamine + Acyl-carrier protein (R04550, EC 2.3.1.191). Catalysed by UDP-3-O-[3-hydroxymyristoyl] glucosamine N-acyltransferase: lpxD (F9K07_13155).
(4) UDP-2,3-bis(3-hydroxytetradecanoyl)glucosamine <=> Lipid X. UDP-2,3-bis(3-hydroxytetradecanoyl)glucosamine + H2O <=> UMP + Lipid X (R04549, EC 3.6.1.54). Catalysed by UDP-2,3-diacylglucosamine hydrolase: F9K07_18895.
(5) UDP-2,3-bis(3-hydroxytetradecanoyl)glucosamine + Lipid X <=> Lipid A disaccharide. UDP-2,3-bis(3-hydroxytetradecanoyl)glucosamine + Lipid X <=> UDP + Lipid A disaccharide (R04606, EC 2.4.1.182). Catalysed by lipid-A-disaccharide synthase: lpxB (F9K07_13170).
(6) Lipid A disaccharide <=> 2,3,2'3'-Tetrakis(3-hydroxytetradecanoyl)-D-glucosaminyl-1,6-beta-D-glucosamine 1,4'-bisphosphate. ATP + Lipid A disaccharide <=> ADP + 2,3,2'3'-Tetrakis(3-hydroxytetradecanoyl)-D-glucosaminyl-1,6-beta-D-glucosamine 1,4'-bisphosphate (R04657, EC 2.7.1.130). Catalysed by tetraacyldisaccharide 4'-kinase: F9K07_14180.
(7) 2,3,2'3'-Tetrakis(3-hydroxytetradecanoyl)-D-glucosaminyl-1,6-beta-D-glucosamine 1,4'-bisphosphate <=> 3-Deoxy-D-manno-octulosonyl-lipid IV(A). 2,3,2'3'-Tetrakis(3-hydroxytetradecanoyl)-D-glucosaminyl-1,6-beta-D-glucosamine 1,4'-bisphosphate + CMP-3-deoxy-D-manno-octulosonate <=> 3-Deoxy-D-manno-octulosonyl-lipid IV(A) + CMP (R04658, EC 2.4.99.12). Catalysed by 3-deoxy-D-manno-octulosonic-acid transferase: F9K07_21730.
(8) 3-Deoxy-D-manno-octulosonyl-lipid IV(A) <=> KDO2-lipid IVA. 3-Deoxy-D-manno-octulosonyl-lipid IV(A) + CMP-3-deoxy-D-manno-octulosonate <=> KDO2-lipid IVA + CMP (R05074, EC 2.4.99.13). Catalysed by 3-deoxy-D-manno-octulosonic-acid transferase: F9K07_21730.
(9) KDO2-lipid IVA <=> Lauroyl-KDO2-lipid IV(A). Dodecanoyl-[acyl-carrier protein] + KDO2-lipid IVA <=> Lauroyl-KDO2-lipid IV(A) + Acyl-carrier protein (R05146, EC 2.3.1.241). Catalysed by Kdo2-lipid IVA lauroyltransferase/acyltransferase: F9K07_25505, F9K07_25510.
(10) Lauroyl-KDO2-lipid IV(A) <=> KDO2-lipid A. Reaction R05075. No gene is listed for this step.

## Dicarboxylate-hydroxybutyrate cycle (module M00374, partly present)
(1) Acetyl-CoA <=> Pyruvate. Reaction R01196. No gene is listed for this step.
(2) Pyruvate <=> Phosphoenolpyruvate. ATP + Pyruvate + H2O <=> AMP + Phosphoenolpyruvate + Orthophosphate (R00199, EC 2.7.9.2). Catalysed by pyruvate, water dikinase: ppsA (F9K07_18170).
(3) Phosphoenolpyruvate <=> Oxaloacetate. Orthophosphate + Oxaloacetate <=> H2O + Phosphoenolpyruvate + CO2 (R00345, EC 4.1.1.31). Catalysed by phosphoenolpyruvate carboxylase: F9K07_08430.
(4) Oxaloacetate <=> (S)-Malate. Reaction R00342 (F9K07_09695), as in step 10 of module M00009.
(5) (S)-Malate <=> Fumarate. Reaction R01082 (F9K07_17070, F9K07_17275, F9K07_17280, fumC), as in step 9 of module M00009.
(6) Fumarate <=> Succinate. Reaction R02164 (F9K07_09675, F9K07_09670, F9K07_14955, sdhC, sdhD), as in step 8 of module M00009.
(7) Succinate <=> Succinyl-CoA. Reaction R00405 (F9K07_04870, sucD, F9K07_04860, sucC), as in step 7 of module M00009.
(8) Succinyl-CoA <=> Succinate semialdehyde. Reaction R09280. No gene is listed for this step.
(9) Succinate semialdehyde <=> 4-Hydroxybutanoic acid. Reaction R09281. No gene is listed for this step.
(10) 4-Hydroxybutanoic acid <=> 4-Hydroxybutyryl-CoA. Reaction R09279. No gene is listed for this step.
(11) 4-Hydroxybutyryl-CoA <=> Crotonoyl-CoA. Reaction R10782. No gene is listed for this step.
(12) Crotonoyl-CoA <=> (S)-3-Hydroxybutanoyl-CoA. Reaction R03026 (F9K07_05585, F9K07_24065, F9K07_00540, F9K07_02820, F9K07_05135, F9K07_15890, F9K07_16885, F9K07_03155, F9K07_13550, F9K07_05255), as in step 26 of module M00087.
(13) (S)-3-Hydroxybutanoyl-CoA <=> Acetoacetyl-CoA. Reaction R01975 (F9K07_03155, F9K07_13550, F9K07_02985, F9K07_05475, F9K07_06875, F9K07_14670, F9K07_22230), as in step 27 of module M00087.
(14) Acetoacetyl-CoA <=> Acetyl-CoA. Reaction R00238 (F9K07_02645, F9K07_02990, F9K07_03150, F9K07_03920, F9K07_04845, F9K07_06790, F9K07_08235, F9K07_10765, F9K07_12110, F9K07_13555, F9K07_13670, F9K07_14675, F9K07_21670, F9K07_22105, F9K07_22225, F9K07_24720, F9K07_26065, F9K07_03075, F9K07_05485, F9K07_07780), as in step 28 of module M00087.

## Glycolysis (Embden-Meyerhof pathway), glucose => pyruvate (module M00001, partly present)
(1) alpha-D-Glucose <=> alpha-D-Glucose 6-phosphate. ATP + alpha-D-Glucose <=> ADP + alpha-D-Glucose 6-phosphate (R01786, EC 2.7.1.2). Catalysed by glucokinase: glk (F9K07_04675).
(2) alpha-D-Glucose 6-phosphate <=> D-Fructose 6-phosphate. Reaction R13199 (F9K07_20240), as in step 9 of module M00004.
(3) D-Fructose 6-phosphate <=> D-Fructose 1,6-bisphosphate. Reaction R00756 or R05805. No gene is listed for this step.
(4) D-Fructose 1,6-bisphosphate <=> Glycerone phosphate + D-Glyceraldehyde 3-phosphate. Reaction R01068 (F9K07_03295), as in step 7 of module M00003.
(5) Glycerone phosphate <=> D-Glyceraldehyde 3-phosphate. Reaction R01015 (F9K07_11270), as in step 6 of module M00003.
(6) D-Glyceraldehyde 3-phosphate <=> 3-Phospho-D-glyceroyl phosphate. Reaction R01061 (gap), as in step 5 of module M00003.
(7) 3-Phospho-D-glyceroyl phosphate <=> 3-Phospho-D-glycerate. Reaction R01512 (F9K07_28340), as in step 4 of module M00003.
(8) 3-Phospho-D-glycerate <=> 2-Phospho-D-glycerate. Reaction R01518 (gpmA, F9K07_04505), as in step 3 of module M00003.
(9) 2-Phospho-D-glycerate <=> Phosphoenolpyruvate. Reaction R00658 (F9K07_20000), as in step 2 of module M00003.
(10) Phosphoenolpyruvate <=> Pyruvate. ATP + Pyruvate <=> ADP + Phosphoenolpyruvate (R00200, EC 2.7.1.40). Catalysed by pyruvate kinase: pyk (F9K07_03310).

## Pimeloyl-ACP biosynthesis, BioC-BioH pathway, malonyl-ACP => pimeloyl-ACP (module M00572, partly present)
(1) Malonyl-[acyl-carrier protein] <=> Malonyl-[acp] methyl ester. S-Adenosyl-L-methionine + Malonyl-[acyl-carrier protein] <=> S-Adenosyl-L-homocysteine + Malonyl-[acp] methyl ester (R09543, EC 2.1.1.197). Catalysed by malonyl-CoA O-methyltransferase: F9K07_23645.
(2) Malonyl-[acp] methyl ester <=> 3-Ketoglutaryl-[acp] methyl ester. Malonyl-[acp] methyl ester + Malonyl-[acyl-carrier protein] <=> 3-Ketoglutaryl-[acp] methyl ester + CO2 + Acyl-carrier protein (R10115, EC 2.3.1.179, 2.3.1.41). Catalysed by 3-oxoacyl-[acyl-carrier-protein] synthase I: F9K07_27695; 3-oxoacyl-[acyl-carrier-protein] synthase II: fabF, F9K07_27645.
(3) 3-Ketoglutaryl-[acp] methyl ester <=> 3-Hydroxyglutaryl-[acp] methyl ester. 3-Ketoglutaryl-[acp] methyl ester + NADPH + H+ <=> 3-Hydroxyglutaryl-[acp] methyl ester + NADP+ (R10116, EC 1.1.1.100). Catalysed by 3-oxoacyl-[acyl-carrier protein] reductase: F9K07_00300, fabG, F9K07_05025, F9K07_05915, F9K07_06020, F9K07_06025, F9K07_06735, F9K07_07095, F9K07_07140, F9K07_07755, F9K07_07805, F9K07_08795, F9K07_11705, F9K07_22600, F9K07_22845, F9K07_24690.
(4) 3-Hydroxyglutaryl-[acp] methyl ester <=> Enoylglutaryl-[acp] methyl ester. 3-Hydroxyglutaryl-[acp] methyl ester <=> Enoylglutaryl-[acp] methyl ester + H2O (R10117, EC 4.2.1.59). Catalysed by 3-hydroxyacyl-[acyl-carrier-protein] dehydratase: fabZ.
(5) Enoylglutaryl-[acp] methyl ester <=> Glutaryl-[acp] methyl ester. Enoylglutaryl-[acp] methyl ester + NADPH + H+ <=> Glutaryl-[acp] methyl ester + NADP+ (R10118, EC 1.3.1.10). Catalysed by enoyl-[acyl-carrier protein] reductase I: fabI.
(6) Glutaryl-[acp] methyl ester <=> 3-Ketopimeloyl-[acp] methyl ester. Glutaryl-[acp] methyl ester + Malonyl-[acyl-carrier protein] <=> 3-Ketopimeloyl-[acp] methyl ester + CO2 + Acyl-carrier protein (R10119, EC 2.3.1.179, 2.3.1.41). Catalysed by 3-oxoacyl-[acyl-carrier-protein] synthase I: F9K07_27695; 3-oxoacyl-[acyl-carrier-protein] synthase II: fabF, F9K07_27645.
(7) 3-Ketopimeloyl-[acp] methyl ester <=> 3-Hydroxypimeloyl-[acp] methyl ester. 3-Ketopimeloyl-[acp] methyl ester + NADPH + H+ <=> 3-Hydroxypimeloyl-[acp] methyl ester + NADP+ (R10120, EC 1.1.1.100). Catalysed by 3-oxoacyl-[acyl-carrier protein] reductase: F9K07_00300, fabG, F9K07_05025, F9K07_05915, F9K07_06020, F9K07_06025, F9K07_06735, F9K07_07095, F9K07_07140, F9K07_07755, F9K07_07805, F9K07_08795, F9K07_11705, F9K07_22600, F9K07_22845, F9K07_24690.
(8) 3-Hydroxypimeloyl-[acp] methyl ester <=> Enoylpimeloyl-[acp] methyl ester. 3-Hydroxypimeloyl-[acp] methyl ester <=> Enoylpimeloyl-[acp] methyl ester + H2O (R10121, EC 4.2.1.59). Catalysed by 3-hydroxyacyl-[acyl-carrier-protein] dehydratase: fabZ.
(9) Enoylpimeloyl-[acp] methyl ester <=> Pimeloyl-[acyl-carrier protein] methyl ester. Enoylpimeloyl-[acp] methyl ester + NADPH + H+ <=> Pimeloyl-[acyl-carrier protein] methyl ester + NADP+ (R10122, EC 1.3.1.10). Catalysed by enoyl-[acyl-carrier protein] reductase I: fabI.
(10) Pimeloyl-[acyl-carrier protein] methyl ester <=> Pimeloyl-[acyl-carrier protein]. Reaction R09725. No gene is listed for this step.

## Lysine degradation, bacteria, L-lysine => glutarate => succinate/acetyl-CoA (module M00957, partly present)
(1) L-Lysine <=> 5-Aminopentanamide. L-Lysine + Oxygen <=> 5-Aminopentanamide + CO2 + H2O (R00449, EC 1.13.12.2). Catalysed by lysine 2-monooxygenase: F9K07_27130.
(2) 5-Aminopentanamide <=> 5-Aminopentanoate. 5-Aminopentanamide + H2O <=> 5-Aminopentanoate + Ammonia (R02273, EC 3.5.1.30). Catalysed by 5-aminopentanamidase: F9K07_27135.
(3) 5-Aminopentanoate <=> 5-Oxopentanoate. Reaction R02274. No gene is listed for this step.
(4) 5-Oxopentanoate <=> Glutarate. 5-Oxopentanoate + NAD+ + H2O <=> Glutarate + NADH + H+ (R02401, EC 1.2.1.20). Catalysed by succinate-semialdehyde dehydrogenase / glutarate-semialdehyde dehydrogenase: F9K07_01505, F9K07_03035, F9K07_03845, F9K07_07155, F9K07_12015.
(5) Glutarate + 2-Oxoglutarate <=> (S)-2-Hydroxyglutarate + Succinate. Glutarate + 2-Oxoglutarate + Oxygen <=> (S)-2-Hydroxyglutarate + Succinate + CO2 (R12216, EC 1.14.11.64). Catalysed by glutarate dioxygenase: csiD (F9K07_22130).
(6) (S)-2-Hydroxyglutarate <=> 2-Oxoglutarate. Reaction R12217. No gene is listed for this step.
